Cyanoamino acid metabolism in Parabacteroides merdae
Subsystem of 46503.2312 (emmamglass/PATHGENN), a genome-scale metabolic model of Parabacteroides merdae. It holds 3 reactions and 10 genes.
The model file names no subsystems; reactions are grouped by the subsystem or pathway that their identifiers have in BiGG, VMH, KEGG or MetaCyc, so a group may be only a fragment of its pathway.
The model names genes by KEGG entries, such as bfs:BF9343_2818. These are probably homologs, not this organism's own genes.

1. (R)-Prunasin beta-D-glucohydrolase, EC 3.2.1.118
   H2O + (R)-Prunasin <-> Mandelonitrile + ALPHA-D-GLUCOSE  (cytosol)
   Genes: bfs:BF9343_2818 or scn:Solca_2759 or cja:CJA_1140 or dys:G7050_11220 or salh:HMF8227_00894 or bvs:BARVI_10635 or parc:CI960_09755 or cell:CBR65_08560

2. amygdalin beta-glucosidase, EC 3.2.1.117
   (R)-Prunasin + ALPHA-D-GLUCOSE <-> (R)-Amygdalin + H2O  (cytosol)
   Genes: bfs:BF9343_2818 or scn:Solca_2759 or cja:CJA_1140 or dys:G7050_11220 or salh:HMF8227_00894 or bvs:BARVI_10635 or parc:CI960_09755 or cell:CBR65_08560

3. (5-Glutamyl)-peptide:amino-acid 5-glutamyltransferase, EC 2.3.2.2
   L-3-Cyanoalanine + L-Glutamate <-> gamma-Glutamyl-beta-cyanoalanine + H2O  (cytosol)
   Genes: abac:LuPra_05588 or hpaz:K756_11830

Genes: bfs:BF9343_2818, scn:Solca_2759, cja:CJA_1140, dys:G7050_11220, salh:HMF8227_00894, bvs:BARVI_10635, parc:CI960_09755, cell:CBR65_08560, abac:LuPra_05588, hpaz:K756_11830